One subsystem of KBase model GCF_000021885.1, a genome-scale metabolic model of Glaesserella parasuis SH0165: 11 reactions and 6 genes.
The model file names no subsystems; reactions are grouped by the subsystem or pathway that their identifiers have in BiGG, VMH, KEGG or MetaCyc, so a group may be only a fragment of its pathway.

1. ATP:pantothenate 4'-phosphotransferase, EC 2.7.1.33
   ATP + PAN ⇌ ADP + H+ + 4-phosphopantothenate  (cytosol)
   Genes: HAPS_RS05990
   KEGG R03018

2. (R)-4'-Phosphopantothenate:L-cysteine ligase, EC 6.3.2.5
   CTP + L-Cysteine + 4-phosphopantothenate → PPi + CMP + 2 H+ + (R)-4'-Phosphopantothenoyl-L-cysteine  (cytosol)
   Genes: HAPS_RS09935
   KEGG R04231

3. N-[(R)-4'-Phosphopantothenoyl]-L-cysteine carboxy-lyase, EC 4.1.1.36
   H+ + (R)-4'-Phosphopantothenoyl-L-cysteine → CO2 + Phosphopantetheine  (cytosol)
   Genes: HAPS_RS09935
   KEGG R03269

4. ATP:pantetheine-4'-phosphate adenylyltransferase, EC 2.7.7.3
   ATP + Phosphopantetheine ⇌ PPi + Dephospho-CoA  (cytosol)
   Genes: HAPS_RS06850
   KEGG R03035

5. ATP:dephospho-CoA 3'-phosphotransferase, EC 2.7.1.24
   ATP + Dephospho-CoA → ADP + CoA + H+  (cytosol)
   Genes: HAPS_RS04605
   KEGG R00130

6. (R)-4'-Phosphopantothenate:L-cysteine ligase, EC 6.3.2.5, 6.3.2.51
   ATP + L-Cysteine + 4-phosphopantothenate → PPi + AMP + 2 H+ + (R)-4'-Phosphopantothenoyl-L-cysteine  (cytosol)
   Genes: HAPS_RS09935
   KEGG R04230

7. (R)-Pantoate:NADP+ 2-oxidoreductase, EC 1.1.1.169
   NADP + Pantoate ⇌ NADPH + H+ + 2-Dehydropantoate  (cytosol)
   Genes: HAPS_RS06440
   KEGG R02472

8. 2,3-Dihydroxy-3-methylbutanoate:NADP+ oxidoreductase (isomerizing), EC 1.1.1.86
   NADPH + H+ + ALCTT ⇌ NADP + 2,3-Dihydroxy-isovalerate  (cytosol)
   Genes: HAPS_RS06440
   KEGG R03051

9. 2,3-Dihydroxy-3-methylbutanoate hydro-lyase, EC 4.2.1.9
   2,3-Dihydroxy-isovalerate → H2O + 3-Methyl-2-oxobutanoate  (cytosol)
   Genes: HAPS_RS03740
   KEGG R01209

10. 5,10-Methylenetetrahydrofolate:3-methyl-2-oxobutanoate hydroxymethyltransferase, EC 2.1.2.11
   H2O + 3-Methyl-2-oxobutanoate + 5-10-Methylenetetrahydrofolate → Tetrahydrofolate + 2-Dehydropantoate  (cytosol)
   KEGG R01226

11. CoA:apo-[acyl-carrier-protein] pantetheinephosphotransferase, EC 2.7.8.-, 2.7.8.7
   CoA + apo-ACP → Adenosine 3-5-bisphosphate + ACP  (cytosol)
   KEGG R01625

Genes: HAPS_RS09935, HAPS_RS03740, HAPS_RS04605, HAPS_RS06850, HAPS_RS05990, HAPS_RS06440

Subsystem: Pantothenate and CoA biosynthesis